One subsystem of Path2Models BMID000000140820, a genome-scale metabolic model of Coxiella burnetii (strain CbuK_Q154): 20 reactions and 5 genes.
The model assigns no subsystems; reactions are grouped by the KEGG pathway of their KEGG reaction, so a group may be only a fragment of its pathway. Arrows are two-way because the pipeline did not curate directions.

- CoA + 3-oxohexanoyl-CoA <-> acetyl-CoA(4-) + butanoyl-CoA in the intracellular. butanoyl-CoA:acetyl-CoA C-butanoyltransferase (EC 2.3.1.155, 2.3.1.16, 2.3.1.9), encoded by CbuK_0865 or CbuK_1263.
- H(+) + NADH(2-) + 3-oxohexanoyl-CoA <-> (S)-3-hydroxyhexanoyl-CoA + NAD(+) in the intracellular. (S)-hydroxyhexanoyl-CoA:NAD+ oxidoreductase (EC 1.1.1.211, 1.1.1.35), encoded by CbuK_1262.
- H2O + trans-hex-2-enoyl-CoA <-> (S)-3-hydroxyhexanoyl-CoA in the intracellular. (S)-Hydroxyhexanoyl-CoA hydro-lyase (EC 4.2.1.-, 4.2.1.17, 4.2.1.74), encoded by CbuK_1262.
- H(+) + NADH(2-) + 3-oxooctanoyl-CoA <-> (S)-3-hydroxyoctanoyl-CoA + NAD(+) in the intracellular. (S)-hydroxyoctanoyl-CoA:NAD+ oxidoreductase (EC 1.1.1.211, 1.1.1.35), encoded by CbuK_1262.
- H2O + trans-oct-2-enoyl-CoA <-> (S)-3-hydroxyoctanoyl-CoA in the intracellular. (S)-Hydroxyoctanoyl-CoA hydro-lyase (EC 4.2.1.17, 4.2.1.74), encoded by CbuK_1262.
- H(+) + NADH(2-) + 3-oxodecanoyl-CoA <-> (S)-3-hydroxydecanoyl-CoA + NAD(+) in the intracellular. (S)-hydroxydecanoyl-CoA:NAD+ oxidoreductase (EC 1.1.1.211, 1.1.1.35), encoded by CbuK_1262.
- H2O + trans-dec-2-enoyl-CoA <-> (S)-3-hydroxydecanoyl-CoA in the intracellular. (S)-Hydroxydecanoyl-CoA hydro-lyase (EC 4.2.1.17, 4.2.1.74), encoded by CbuK_1262 or MetaCyc_GHWU_1259_MONOMER.
- H(+) + NADH(2-) + 3-oxolauroyl-CoA <-> (S)-3-hydroxylauroyl-CoA + NAD(+) in the intracellular. (S)-3-hydroxydodecanoyl-CoA:NAD+ oxidoreductase (EC 1.1.1.211, 1.1.1.35), encoded by CbuK_1262.
- H2O + trans-dodec-2-enoyl-CoA(4-) <-> (S)-3-hydroxylauroyl-CoA in the intracellular. (S)-3-Hydroxydodecanoyl-CoA hydro-lyase (EC 4.2.1.17, 4.2.1.74), encoded by CbuK_1262.
- H(+) + NADH(2-) + 3-oxotetradecanoyl-CoA <-> (S)-3-hydroxytetradecanoyl-CoA + NAD(+) in the intracellular. (S)-3-Hydroxytetradecanoyl-CoA:NAD+ oxidoreductase (EC 1.1.1.211, 1.1.1.35), encoded by CbuK_1262.
- H2O + trans-tetradec-2-enoyl-CoA <-> (S)-3-hydroxytetradecanoyl-CoA in the intracellular. (S)-3-Hydroxytetradecanoyl-CoA hydro-lyase (EC 4.2.1.17, 4.2.1.74), encoded by CbuK_1262.
- H(+) + NADH(2-) + 3-oxopalmitoyl-CoA(4-) <-> NAD(+) + (S)-3-hydroxypalmitoyl-CoA in the intracellular. (S)-3-Hydroxyhexadecanoyl-CoA:NAD+ oxidoreductase (EC 1.1.1.211, 1.1.1.35), encoded by CbuK_1262.
- H2O + (E)-hexadec-2-enoyl-CoA <-> (S)-3-hydroxypalmitoyl-CoA in the intracellular. (S)-3-Hydroxyhexadecanoyl-CoA hydro-lyase (EC 4.2.1.17, 4.2.1.74), encoded by CbuK_1262.
- H(+) + (E)-hexadec-2-enoyl-CoA + NADPH <-> NADP(+) + palmitoyl-CoA in the intracellular. hexadecanoyl-CoA:NADP+ trans-2-oxidoreductase (EC 1.3.1.38, 1.3.1.8), encoded by CbuK_1264.
- H(+) + NADPH + trans-tetradec-2-enoyl-CoA <-> myristoyl-CoA(4-) + NADP(+) in the intracellular. trans-Tetradec-2-enoyl-CoA reductase (EC 1.3.1.38, 1.3.1.8), encoded by CbuK_1264.
- H(+) + NADPH + trans-dodec-2-enoyl-CoA(4-) <-> lauroyl-CoA(4-) + NADP(+) in the intracellular. trans-Dodec-2-enoyl-CoA reductase (EC 1.3.1.38, 1.3.1.8), encoded by CbuK_1264.
- H(+) + trans-dec-2-enoyl-CoA + NADPH <-> decanoyl-CoA + NADP(+) in the intracellular. trans-Dec-2-enoyl-CoA reductase (EC 1.3.1.38, 1.3.1.8), encoded by CbuK_1264.
- H(+) + NADPH + trans-oct-2-enoyl-CoA <-> octanoyl-CoA(4-) + NADP(+) in the intracellular. trans-Oct-2-enoyl-CoA reductase (EC 1.3.1.38, 1.3.1.8), encoded by CbuK_1264.
- H(+) + NADPH + trans-hex-2-enoyl-CoA <-> NADP(+) + hexanoyl-CoA in the intracellular. trans-Hex-2-enoyl-CoA reductase (EC 1.3.1.38, 1.3.1.8), encoded by CbuK_1264.
- H2O + palmitoyl-CoA <-> H(+) + palmitate + CoA in the intracellular. Palmitoyl-CoA hydrolase (EC 3.1.2.2, 3.1.2.22), no gene assigned.

Genes: CbuK_0865, CbuK_1263, CbuK_1262, MetaCyc_GHWU_1259_MONOMER, CbuK_1264

Subsystem: Fatty acid elongation